Path2Models BMID000000140501: Citrate cycle (TCA cycle)
Organism: Streptococcus thermophilus (strain CNRZ 1066)
21 reactions and 16 genes.
The model assigns no subsystems; reactions are grouped by the KEGG pathway of their KEGG reaction, so a group may be only a fragment of its pathway. Arrows are two-way because the pipeline did not curate directions.

- H(+) + oxalatosuccinate(3-) ⇌ CO(2) + 2-oxoglutarate in the intracellular. oxalosuccinate carboxy-lyase (2-oxoglutarate-forming) (EC 1.1.1.41, 1.1.1.42, 4.1.1.-), encoded by str1266 or MetaCyc_GHWB_1261_MONOMER.
- NAD(+) + isocitrate(3-) ⇌ NADH(2-) + CO(2) + 2-oxoglutarate in the intracellular. Isocitrate:NAD+ oxidoreductase (decarboxylating) (EC 1.1.1.286, 1.1.1.41), encoded by str1266.
- 2 H(+) + CO(2) + 2 reduced ferredoxin + succinyl-CoA(5-) ⇌ CoA + 2 oxidized ferredoxin + 2-oxoglutarate in the intracellular. 2-oxoglutarate:ferredoxin oxidoreductase (decarboxylating) (EC 1.2.7.3), encoded by str1048.
- 2 H(+) + 2-oxoglutarate + Thiamine diphosphate ⇌ CO(2) + 3-Carboxy-1-hydroxypropyl-ThPP in the intracellular. R00621 (EC 1.2.4.2), encoded by str1048.
- [Dihydrolipoyllysine-residue succinyltransferase] S-succinyldihydrolipoyllysine + Thiamine diphosphate ⇌ 3-Carboxy-1-hydroxypropyl-ThPP + Enzyme N6-(lipoyl)lysine in the intracellular. R03316 (EC 1.2.4.2), encoded by str1048.
- H(+) + [Dihydrolipoyllysine-residue acetyltransferase] S-acetyldihydrolipoyllysine + Thiamine diphosphate ⇌ 2-Hydroxyethyl-ThPP + Enzyme N6-(lipoyl)lysine in the intracellular. R03270 (EC 1.2.4.1), encoded by str1050 or str1051 or str1048 or str1049.
- H(+) + H(+) + pyruvate + Thiamine diphosphate ⇌ CO(2) + 2-Hydroxyethyl-ThPP in the intracellular. pyruvate:thiamin diphosphate acetaldehydetransferase (decarboxylating) (EC 1.2.4.1, 2.2.1.6, 4.1.1.1), encoded by str1050 or str1051 or str0923 or str1872 or str1873 or str1048 or str1049.
- H(+) + CO(2) + reduced ferredoxin + acetyl-CoA(4-) ⇌ CoA + oxidized ferredoxin + pyruvate in the intracellular. pyruvate:ferredoxin 2-oxidoreductase (CoA-acetylating) (EC 1.2.7.-, 1.2.7.1), encoded by str1048 or str1049 or str1050 or str1051 or str1657.
- CO(2) + ADP + phosphoenolpyruvate ⇌ ATP + oxaloacetate in the intracellular. ATP:oxaloacetate carboxy-lyase (transphosphorylating;phosphoenolpyruvate-forming) (EC 4.1.1.49), encoded by str0718.
- H2O + acetyl-CoA(4-) + oxaloacetate ⇌ H(+) + CoA + citrate in the intracellular. acetyl-CoA:oxaloacetate C-acetyltransferase (thioester-hydrolysing) (EC 2.3.3.1, 2.3.3.3, 4.1.3.7), encoded by str1267 or MetaCyc_GHWB_1262_MONOMER.
- H2O + cis-aconitate(3-) ⇌ citrate in the intracellular. citrate hydro-lyase (cis-aconitate-forming) (EC 4.2.1.3, 4.2.1.4), encoded by str1268 or MetaCyc_GHWB_1263_MONOMER.
- CoA + citrate + ATP ⇌ acetyl-CoA(4-) + oxaloacetate + ADP + phosphate in the intracellular. acetyl-CoA:oxaloacetate C-acetyltransferase [(pro-S)-carboxymethyl-forming, ADP-phosphorylating] (EC 2.3.3.8, 4.1.3.6), encoded by str1267.
- dihydrolipoylprotein + acetyl-CoA(4-) ⇌ CoA + [Dihydrolipoyllysine-residue acetyltransferase] S-acetyldihydrolipoyllysine in the intracellular. acetyl-CoA:enzyme N6-(dihydrolipoyl)lysine S-acetyltransferase (EC 2.3.1.12), encoded by str1049 or str1048 or str1050 or str1051.
- H(+) + oxaloacetate + GTP ⇌ CO(2) + GDP(2-) + phosphoenolpyruvate in the intracellular. GTP:oxaloacetate carboxy-lyase (adding GTP;phosphoenolpyruvate-forming) (EC 4.1.1.32), encoded by str0718.
- H(+) + CO(2) + phosphoenolpyruvate + IDP ⇌ ITP(3-) + oxaloacetate in the intracellular. ITP:oxaloacetate carboxy-lyase (adding ITP; phosphoenolpyruvate-forming) (EC 4.1.1.32, 4.1.1.49), encoded by str0718.
- H(+) + NADH(2-) + oxaloacetate ⇌ NAD(+) + (S)-malate in the intracellular. (S)-malate:NAD+ oxidoreductase (EC 1.1.1.299, 1.1.1.37, 1.1.1.38), encoded by MetaCyc_GHWB_1275_MONOMER.
- H2O + fumarate(2-) ⇌ (S)-malate in the intracellular. (S)-malate hydro-lyase (fumarate-forming) (EC 4.2.1.2), no gene assigned.
- H(+) + NADH(2-) + Enzyme N6-(lipoyl)lysine ⇌ dihydrolipoylprotein + NAD(+) in the intracellular. enzyme N6-(dihydrolipoyl)lysine:NAD+ oxidoreductase (EC 1.8.1.4), encoded by str1048 or str1049 or str1050 or str1051.
- dihydrolipoylprotein + succinyl-CoA(5-) ⇌ CoA + [Dihydrolipoyllysine-residue succinyltransferase] S-succinyldihydrolipoyllysine in the intracellular. succinyl-CoA:enzyme N6-(dihydrolipoyl)lysine S-succinyltransferase (EC 2.3.1.61), encoded by str1048.
- H(+) + oxalatosuccinate(3-) + NADPH ⇌ NADP(+) + isocitrate(3-) in the intracellular. Isocitrate:NADP+ oxidoreductase (EC 1.1.1.42), encoded by str1266.
- H2O + cis-aconitate(3-) ⇌ isocitrate(3-) in the intracellular. isocitrate hydro-lyase (cis-aconitate-forming) (EC 4.2.1.3), encoded by str1268.

Genes: str1050, str1051, str0923, str1872, str1873, str1048, str1049, str1266, MetaCyc_GHWB_1261_MONOMER, str1268, MetaCyc_GHWB_1263_MONOMER, str1267, MetaCyc_GHWB_1262_MONOMER, str1657, str0718, MetaCyc_GHWB_1275_MONOMER